Glycine, serine and threonine metabolism - Methanosarcina mazei Go1
KEGG pathway mma00260
Organism: Methanosarcina mazei Go1 (Prokaryotes > Archaea > Methanobacteriota > Methanosarcina)
Derived from the reference map by orthology, which does not show that the pathway is active here.
Class: Metabolism > Amino acid metabolism

Serine is derived from 3-phospho-D-glycerate, an intermediate of glycolysis, and glycine is derived from serine. Threonine is an essential amino acid, which animals cannot synthesize. In bacteria and plants, threonine is derived from aspartate.

Serine biosynthesis, glycerate-3P => serine (module M00020, complete in this genome)
1) 3-Phospho-D-glycerate <=> 3-Phosphonooxypyruvate. 3-Phospho-D-glycerate + NAD+ <=> 3-Phosphonooxypyruvate + NADH + H+ (R01513, EC 1.1.1.95). Catalysed by D-3-phosphoglycerate dehydrogenase / 2-oxoglutarate reductase: MM_1753.
2) 3-Phosphonooxypyruvate <=> O-Phospho-L-serine. O-Phospho-L-serine + 2-Oxoglutarate <=> 3-Phosphonooxypyruvate + L-Glutamate (R04173, EC 2.6.1.52). Catalysed by phosphoserine aminotransferase: MM_2911.
3) O-Phospho-L-serine => L-Serine. O-Phospho-L-serine + H2O <=> L-Serine + Orthophosphate (R00582, EC 3.1.3.3). Catalysed by phosphoserine phosphatase: MM_1107.

Threonine biosynthesis, aspartate => homoserine => threonine (module M00018, partly present)
1) L-Aspartate => 4-Phospho-L-aspartate. ATP + L-Aspartate <=> ADP + 4-Phospho-L-aspartate (R00480, EC 2.7.2.4). Catalysed by aspartate kinase: MM_1417.
2) 4-Phospho-L-aspartate => L-Aspartate 4-semialdehyde. L-Aspartate 4-semialdehyde + Orthophosphate + NADP+ <=> 4-Phospho-L-aspartate + NADPH + H+ (R02291, EC 1.2.1.11). Catalysed by aspartate-semialdehyde dehydrogenase: MM_1618.
3) L-Aspartate 4-semialdehyde <=> L-Homoserine. L-Homoserine + NAD+ <=> L-Aspartate 4-semialdehyde + NADH + H+ (R01773, EC 1.1.1.3). Catalysed by homoserine dehydrogenase: MM_2713. Alternatively: L-Homoserine + NADP+ <=> L-Aspartate 4-semialdehyde + NADPH + H+ (R01775, EC 1.1.1.3). Catalysed by homoserine dehydrogenase: MM_2713.
4) L-Homoserine => O-Phospho-L-homoserine. Reaction R01771. No gene is listed for this step.
5) O-Phospho-L-homoserine => L-Threonine. O-Phospho-L-homoserine + H2O <=> L-Threonine + Orthophosphate (R01466, EC 4.2.3.1). Catalysed by threonine synthase: MM_0282.

Further reactions
- Glycine <=> L-Serine. 5,10-Methylenetetrahydrofolate + Glycine + H2O <=> Tetrahydrofolate + L-Serine (R00945, EC 2.1.2.1). Catalysed by glycine hydroxymethyltransferase: MM_0442.
- L-Serine => L-Tryptophan. L-Serine + Indoleglycerol phosphate <=> L-Tryptophan + D-Glyceraldehyde 3-phosphate + H2O (R02722, EC 4.2.1.20). Catalysed by tryptophan synthase alpha chain: MM_2821; tryptophan synthase beta chain: MM_2822; tryptophan synthase beta chain: MM_0337.
- 2-Phospho-D-glycerate <=> 3-Phospho-D-glycerate (R01518, EC 5.4.2.11, 5.4.2.12). Catalysed by 2,3-bisphosphoglycerate-dependent phosphoglycerate mutase: MM_2993; 2,3-bisphosphoglycerate-independent phosphoglycerate mutase: MM_0904; 2,3-bisphosphoglycerate-independent phosphoglycerate mutase: MM_1418.

Modules complete in this genome
- Serine biosynthesis, glycerate-3P => serine (M00020)
